A KEGG organism pathway
Organism: Sphingopyxis sp. BSN-002 (Prokaryotes > Bacteria > Alphaproteobacteria > Sphingopyxis)
Derived from the reference map by orthology, which does not show that the pathway is active here.

[Reactions]
- Crotonoyl-CoA => (S)-3-Hydroxybutanoyl-CoA. (S)-3-Hydroxybutanoyl-CoA <=> Crotonoyl-CoA + H2O (R03026, EC 4.2.1.17). Catalysed by enoyl-CoA hydratase: L7H23_11675.
- Thiobenzamide => Thiobenzamide S-oxide. Thiobenzamide + Oxygen + NADPH + H+ <=> Thiobenzamide S-oxide + NADP+ + H2O (R07836, EC 1.14.13.-). Catalysed by monooxygenase: L7H23_05445, L7H23_16115, L7H23_17560.
- Thiobenzamide S-oxide => Thiobenzamide S,S-dioxide. Thiobenzamide S-oxide + NADPH + H+ + Oxygen <=> Thiobenzamide S,S-dioxide + NADP+ + H2O (R07837, EC 1.14.13.-). Catalysed by monooxygenase: L7H23_05445, L7H23_16115, L7H23_17560.
- Benzamide => Benzoate. Benzamide + H2O <=> Benzoate + Ammonia (R05590, EC 3.5.1.4). Catalysed by amidase: L7H23_13725, L7H23_15985, L7H23_16325.

Name of this pathway: Aminobenzoate degradation - Sphingopyxis sp. BSN-002
KEGG pathway spbs00627
Class: Metabolism > Xenobiotics biodegradation and metabolism
